One subsystem of HeriocheirGB1 (maureencarey/paradigm), a genome-scale metabolic model of an organism or community that the file does not name: 21 reactions and 2 genes.
The model file names no subsystems; reactions are grouped by the subsystem or pathway that their identifiers have in BiGG, VMH, KEGG or MetaCyc, so a group may be only a fragment of its pathway.

- Glycerol 3-phosphate + Palmitoyl-CoA (n-C16:0CoA) → 1-hexadecanoyl-sn-glycerol 3-phosphate + CoA in the cytoplasm. Glycerol-3-phosphate: acyl-coa acyltransferase (16:0) (EC 2.3.1.15), encoded by HERIO_1939-t39_1-p1. MetaNetX MNXR99858.
- 1-hexadecanoyl-sn-glycerol 3-phosphate + (11Z)-octadecenoyl-coa → CoA + 1-hexadecanoyl,2-(11Z)-octadecenoyl-sn-glycerol 3-phosphate in the cytoplasm. 1-hexadecanoyl-sn-glycerol 3-phosphate O-acyltransferase ((11Z)-C18:1) (CoA substrate), no gene assigned. MetaNetX MNXR95603.
- ATP + CoA + Octadecanoate (n-C18:0) → AMP + Octadecanoyl-coa + Diphosphate in the cytoplasm. Long-chain acyl-CoA synthetase (18:0), encoded by HERIO_1505-t39_1-p1. MetaNetX MNXR99165.
- Glycerol 3-phosphate + Octadecanoyl-coa → 1-octadecanoyl-sn-glycerol 3-phosphate + CoA in the cytoplasm. Glycerol-3-phosphate: acyl-coa acyltransferase (18:0), encoded by HERIO_1939-t39_1-p1. MetaNetX MNXR99861.
- 1,2-Diacyl-sn-glycerol (1-(9Z)-octadecenoyl,2-(11Z)-octadecenoyl, 18:1(9Z)/18:1(11Z)) + ATP → ADP + H+ + 1-(9Z)-octadecenoyl,2-(11Z)-octadecenoyl-sn-glycerol 3-phosphate in the cytoplasm. Diacylglycerol kinase (18:1(9Z)/18:1(11Z)), no gene assigned. MetaNetX MNXR97105.
- 1,2-Diacyl-sn-glycerol (1-hexadecanoyl,2-(9Z)-octadecenoyl, 16:0/18:1(9Z)) + 1-(9Z)-octadecenoyl,2-(11Z)-octadecenoyl-sn-glycerol 3-phosphate → 1-octadec-9-enoyl-sn-glycerol 3-phosphate + Triacylglycerol (16:0/18:1(9Z)/18:1(11Z)) in the cytoplasm. Phospholipid: diacylglycerol acyltransferase (18:1(11Z)), no gene assigned. MetaNetX MNXR102914.
- 1-octadec-9-enoyl-sn-glycerol 3-phosphate + Cis-octadec-9-enoyl-[acyl-carrier protein] ((9Z)-n-C18:1) → Acyl carrier protein + 1,2-di-(9Z)-octadecenoyl-sn-glycerol 3-phosphate in the cytoplasm. 1-octadec-9-enoyl-sn-glycerol 3-phosphateO-acyltransferase ((9Z)-C18:1) (ACP substrate), no gene assigned. MetaNetX MNXR95573.
- H2O + 1,2-di-(9Z)-octadecenoyl-sn-glycerol 3-phosphate → 1,2-Diacyl-sn-glycerol (1,2-di-(9Z)-octadecenoyl, 18:1(9Z)/18:1(9Z)) + Phosphate in the cytoplasm. Phosphatidate phosphatase (18:1(9Z)/18:1(9Z)), no gene assigned. MetaNetX MNXR102362.
- 1-octadec-9-enoyl-sn-glycerol 3-phosphate + Palmitoyl-CoA (n-C16:0CoA) → CoA + 1-(9Z)-octadecenoyl,2-hexadecanoyl-sn-glycerol 3-phosphate in the cytoplasm. 1-octadec-9-enoyl-sn-glycerol 3-phosphateO-acyltransferase (n-C16:0) (CoA substrate), no gene assigned. MetaNetX MNXR95609.
- 1,2-Diacyl-sn-glycerol (1-hexadecanoyl,2-(11Z)-octadecenoyl, 16:0/18:1(11Z)) + ATP → ADP + H+ + 1-hexadecanoyl,2-(11Z)-octadecenoyl-sn-glycerol 3-phosphate in the cytoplasm. Diacylglycerol kinase (16:0/18:1(11Z)), no gene assigned. MetaNetX MNXR97095.
- H2O + 1-hexadecanoyl,2-(9Z)-octadecenoyl-sn-glycerol 3-phosphate → 1,2-Diacyl-sn-glycerol (1-hexadecanoyl,2-(9Z)-octadecenoyl, 16:0/18:1(9Z)) + Phosphate in the cytoplasm. Phosphatidate phosphatase (16:0/18:1(9Z)), no gene assigned. MetaNetX MNXR102352.
- 1,2-Diacyl-sn-glycerol (1-hexadecanoyl,2-(9Z)-octadecenoyl, 16:0/18:1(9Z)) + H2O → H+ + 1-monoacylglycerol (16:0) + Octadecenoate (18:1(9Z)) in the cytoplasm. 1,2-diacyl-sn-glycerol acylhydrolase (16:0/18:1(9Z)), no gene assigned. MetaNetX MNXR97084.
- ATP + CoA + Octadecenoate (18:1(9Z)) → AMP + (9Z)-octadecenoyl-coa + Diphosphate in the cytoplasm. Long-chain acyl-CoA synthetase (18:1(9Z)), encoded by HERIO_1505-t39_1-p1. MetaNetX MNXR99172.
- Glycerol 3-phosphate + (9Z)-octadecenoyl-coa → 1-octadec-9-enoyl-sn-glycerol 3-phosphate + CoA in the cytoplasm. Glycerol-3-phosphate: acyl-coa acyltransferase (18:1(9Z)), encoded by HERIO_1939-t39_1-p1. MetaNetX MNXR99863.
- 1,2-Diacyl-sn-glycerol (1-hexadecanoyl,2-(9Z)-octadecenoyl, 16:0/18:1(9Z)) + (11Z)-octadecenoyl-coa → CoA + Triacylglycerol (16:0/18:1(9Z)/18:1(11Z)) in the cytoplasm. Acyl-CoA: diacylglycerol acyltransferase (18:1(11Z)), no gene assigned. MetaNetX MNXR95328.
- 1,2-Diacyl-sn-glycerol (1-(9Z)-octadecenoyl,2-(11Z)-octadecenoyl, 18:1(9Z)/18:1(11Z)) + H2O → H+ + 1-monoacylglycerol (18:1(9Z)) + Octadecenoate (n-C18:1) in the cytoplasm. 1,2-diacyl-sn-glycerol acylhydrolase (18:1(9Z)/18:1(11Z)), no gene assigned. MetaNetX MNXR97088.
- H2O + 1-monoacylglycerol (18:1(9Z)) → Glycerol + H+ + Octadecenoate (18:1(9Z)) in the cytoplasm. 1-acylglycerol acylhydrolase (18:1(9Z)), no gene assigned. MetaNetX MNXR101332.
- ATP + CoA + Octadecenoate (n-C18:1) → AMP + (11Z)-octadecenoyl-coa + Diphosphate in the cytoplasm. Long-chain acyl-CoA synthetase (18:1(11Z)), encoded by HERIO_1505-t39_1-p1. MetaNetX MNXR99169.
- Glycerol 3-phosphate + (11Z)-octadecenoyl-coa → 1-octadec-11-enoyl-sn-glycerol 3-phosphate + CoA in the cytoplasm. Glycerol-3-phosphate: acyl-coa acyltransferase (18:1(11Z)), encoded by HERIO_1939-t39_1-p1. MetaNetX MNXR99865.
- 2 NADH + O2 + Phosphatidylethanolamine (18:1(9Z)/18:2(9Z,12Z)) → 2 H2O + 2 NAD+ + Phosphatidylethanolamine (18:1(9Z)/18:3(5Z,9Z,12Z)) in the cytoplasm. Delta5 desaturase (18:1(9Z)/18:3(5Z,9Z,12Z)) (PE), no gene assigned. MetaNetX MNXR102469.
- 1,2-Diacyl-sn-glycerol (1-hexadecanoyl,2-(11Z)-octadecenoyl, 16:0/18:1(11Z)) + H2O → H+ + 1-monoacylglycerol (16:0) + Octadecenoate (n-C18:1) in the cytoplasm. 1,2-diacyl-sn-glycerol acylhydrolase (16:0/18:1(11Z)), no gene assigned. MetaNetX MNXR97083.

Genes: HERIO_1505-t39_1-p1, HERIO_1939-t39_1-p1

Subsystem: Glycerolipid metabolism